One subsystem of iCTH665 (maranasgroup/iCTH669), a genome-scale metabolic model of an organism or community that the file does not name: 4 reactions and 5 genes.
The model file names no subsystems; reactions are grouped by the subsystem or pathway that their identifiers have in BiGG, VMH, KEGG or MetaCyc, so a group may be only a fragment of its pathway.

1. Nicotinate-mononucleotide adenylyltransferase, EC 6.3.5.1
   ATP_c + Deamido NAD c + L Glutamine c + H2O_c => AMP_c + L Glutamate c + H plus c + NAD_c + PPi_c  (cytosol)
   Genes: GenBank_NAD+_synthetase_Clo1313_1901

2. Purine nucleoside phosphorylase, EC 2.4.2.1
   Phosphate_c + N Ribosylnicotinamide c <=> H plus c + Nicotinamide_c + Ribose 1 phosphate c  (cytosol)
   Genes: GenBank_protein_of_unknown_function_DUF152_Clo1313_1306 or GenBank_purine_nucleoside_phosphorylase_I,_inosine_and_guanosine__specific_Clo1313_1056 or GenBank_purine_nucleoside_phosphorylase_Clo1313_2341

3. Nucleotide phosphatase, EC 2.4.2.1
   Nicotinate D ribonucleoside c + Phosphate_c <=> H plus c + Niacin_c + Ribose 1 phosphate c  (cytosol)
   Genes: GenBank_protein_of_unknown_function_DUF152_Clo1313_1306 or GenBank_purine_nucleoside_phosphorylase_I,_inosine_and_guanosine__specific_Clo1313_1056 or GenBank_purine_nucleoside_phosphorylase_Clo1313_2341

4. Nicotinate D-ribonucleotide synthase (ATP), EC 2.7.1.173
   ATP_c + Nicotinate D ribonucleoside c => ADP_c + H plus c + Nicotinate ribonucleotide c  (cytosol)
   Genes: GenBank_serine/threonine_protein_kinase_with_PASTA_sensors_Clo1313_1663

Genes: GenBank_NAD+_synthetase_Clo1313_1901, GenBank_protein_of_unknown_function_DUF152_Clo1313_1306, GenBank_purine_nucleoside_phosphorylase_I,_inosine_and_guanosine__specific_Clo1313_1056, GenBank_purine_nucleoside_phosphorylase_Clo1313_2341, GenBank_serine/threonine_protein_kinase_with_PASTA_sensors_Clo1313_1663

Subsystem: NAD Metabolism